A KEGG organism pathway
Organism: Agrobacterium tumefaciens Ach5 (Prokaryotes > Bacteria > Alphaproteobacteria > Agrobacterium)
Projected from a reference pathway through KEGG orthologs, so not all of it need apply to this organism.

Reaction sequence 1:
(1) Phosphoenolpyruvate + D-Erythrose 4-phosphate => 2-Dehydro-3-deoxy-D-arabino-heptonate 7-phosphate. Phosphoenolpyruvate + D-Erythrose 4-phosphate + H2O <=> 2-Dehydro-3-deoxy-D-arabino-heptonate 7-phosphate + Orthophosphate (R01826, EC 2.5.1.54). Catalysed by 3-deoxy-7-phosphoheptulonate synthase: dhs (Ach5_15420).
(2) 2-Dehydro-3-deoxy-D-arabino-heptonate 7-phosphate => 3-Dehydroquinate. 2-Dehydro-3-deoxy-D-arabino-heptonate 7-phosphate <=> 3-Dehydroquinate + Orthophosphate (R03083, EC 4.2.3.4). Catalysed by 3-dehydroquinate synthase: aroB (Ach5_34740).
(3) 3-Dehydroquinate <=> 3-Dehydroshikimate. 3-Dehydroquinate <=> 3-Dehydroshikimate + H2O (R03084, EC 4.2.1.10). Catalysed by 3-dehydroquinate dehydratase II: aroQ (Ach5_42280), aroQ (Ach5_12300).
(4) 3-Dehydroshikimate <=> Shikimate. Shikimate + NADP+ <=> 3-Dehydroshikimate + NADPH + H+ (R02413, EC 1.1.1.25). Catalysed by shikimate dehydrogenase: aroE (Ach5_00030).
(5) Shikimate => Shikimate 3-phosphate. ATP + Shikimate <=> ADP + Shikimate 3-phosphate (R02412, EC 2.7.1.71). Catalysed by shikimate kinase: aroK (Ach5_34750).
(6) Shikimate 3-phosphate <=> 5-O-(1-Carboxyvinyl)-3-phosphoshikimate. Phosphoenolpyruvate + Shikimate 3-phosphate <=> Orthophosphate + 5-O-(1-Carboxyvinyl)-3-phosphoshikimate (R03460, EC 2.5.1.19). Catalysed by 3-phosphoshikimate 1-carboxyvinyltransferase: aroA (Ach5_05590).
(7) 5-O-(1-Carboxyvinyl)-3-phosphoshikimate => Chorismate. 5-O-(1-Carboxyvinyl)-3-phosphoshikimate <=> Chorismate + Orthophosphate (R01714, EC 4.2.3.5). Catalysed by chorismate synthase: aroC (Ach5_06730).

Reaction sequence 2:
(1) Chorismate => Anthranilate. Chorismate + Ammonia <=> Anthranilate + Pyruvate + H2O (R00985, EC 4.1.3.27). Catalysed by anthranilate synthase: trpE(G) (Ach5_21660). Alternatively: Chorismate + L-Glutamine <=> Anthranilate + Pyruvate + L-Glutamate (R00986, EC 4.1.3.27). Catalysed by anthranilate synthase: trpE(G).
(2) Anthranilate <=> N-(5-Phospho-D-ribosyl)anthranilate. N-(5-Phospho-D-ribosyl)anthranilate + Diphosphate <=> Anthranilate + 5-Phospho-alpha-D-ribose 1-diphosphate (R01073, EC 2.4.2.18). Catalysed by anthranilate phosphoribosyltransferase: trpD (Ach5_16160).
(3) N-(5-Phospho-D-ribosyl)anthranilate <=> 1-(2-Carboxyphenylamino)-1-deoxy-D-ribulose 5-phosphate (R03509, EC 5.3.1.24). Catalysed by phosphoribosylanthranilate isomerase: trpF (Ach5_00170).
(4) 1-(2-Carboxyphenylamino)-1-deoxy-D-ribulose 5-phosphate <=> Indoleglycerol phosphate. 1-(2-Carboxyphenylamino)-1-deoxy-D-ribulose 5-phosphate <=> Indoleglycerol phosphate + CO2 + H2O (R03508, EC 4.1.1.48). Catalysed by indole-3-glycerol phosphate synthase: trpC (Ach5_16170).
(5) Indoleglycerol phosphate <=> L-Tryptophan. L-Serine + Indoleglycerol phosphate <=> L-Tryptophan + D-Glyceraldehyde 3-phosphate + H2O (R02722, EC 4.2.1.20). Catalysed by tryptophan synthase alpha chain: trpA (Ach5_00190); tryptophan synthase beta chain: trpB (Ach5_00180).

Reaction sequence 3:
(1) Chorismate <=> Prephenate (R01715, EC 5.4.99.5). Catalysed by chorismate mutase: tyrA (Ach5_25850).
(2) Prephenate => Phenylpyruvate. Prephenate <=> Phenylpyruvate + H2O + CO2 (R01373, EC 4.2.1.51). Catalysed by prephenate dehydratase: pheA (Ach5_00890).
(3) Phenylpyruvate <=> L-Phenylalanine. L-Phenylalanine + 2-Oxoglutarate <=> Phenylpyruvate + L-Glutamate (R00694, EC 2.6.1.1, 2.6.1.9). Catalysed by aspartate aminotransferase: aatA (Ach5_20750), aatA (Ach5_37210); histidinol-phosphate aminotransferase: Ach5_24330, hisC (Ach5_09340), hisC (Ach5_34610).

Further reactions:
- Prephenate <=> 3-(4-Hydroxyphenyl)pyruvate. Prephenate + NAD+ <=> 3-(4-Hydroxyphenyl)pyruvate + CO2 + NADH + H+ (R01728, EC 1.3.1.12). Catalysed by cyclohexadieny/prephenate dehydrogenase: tyrC (Ach5_34600).
- 3-(4-Hydroxyphenyl)pyruvate <=> L-Tyrosine. L-Tyrosine + 2-Oxoglutarate <=> 3-(4-Hydroxyphenyl)pyruvate + L-Glutamate (R00734, EC 2.6.1.1, 2.6.1.9). Catalysed by aspartate aminotransferase: aatA; histidinol-phosphate aminotransferase: Ach5_24330, hisC.
- L-Arogenate => L-Tyrosine. L-Arogenate + NAD+ <=> L-Tyrosine + CO2 + NADH + H+ (R00732, EC 1.3.1.43). Catalysed by cyclohexadieny/prephenate dehydrogenase: tyrC.
- L-Arogenate => L-Phenylalanine. L-Arogenate <=> L-Phenylalanine + H2O + CO2 (R00691, EC 4.2.1.51). Catalysed by prephenate dehydratase: pheA.
- 3-Dehydroshikimate => 3,4-Dihydroxybenzoate. 3-Dehydroshikimate <=> 3,4-Dihydroxybenzoate + H2O (R01627, EC 4.2.1.118). Catalysed by 3-dehydroshikimate dehydratase: Ach5_42260.
- Shikimate <=> 3-Dehydroshikimate. Shikimate + PQQ <=> 3-Dehydroshikimate + PQQH2 (R02415, EC 1.1.5.8). Catalysed by quinate dehydrogenase (quinone): Ach5_32060.
- Shikimate <=> 3-Dehydroshikimate. Shikimate + NAD+ <=> 3-Dehydroshikimate + NADH + H+ (R06847, EC 1.1.1.24). Catalysed by quinate/shikimate dehydrogenase (NAD+): aroE (Ach5_42290).
- Indoleglycerol phosphate <=> Indole. Indoleglycerol phosphate <=> Indole + D-Glyceraldehyde 3-phosphate (R02340, EC 4.2.1.20). Catalysed by tryptophan synthase alpha chain: trpA; tryptophan synthase beta chain: trpB.
- Indole => L-Tryptophan. L-Serine + Indole <=> L-Tryptophan + H2O (R00674, EC 4.2.1.20). Catalysed by tryptophan synthase alpha chain: trpA; tryptophan synthase beta chain: trpB.
- Quinate <=> 3-Dehydroquinate. Quinate + NAD+ <=> 3-Dehydroquinate + NADH + H+ (R01872, EC 1.1.1.24). Catalysed by quinate/shikimate dehydrogenase (NAD+): aroE.
- Quinate <=> 3-Dehydroquinate. Quinate + PQQ <=> PQQH2 + 3-Dehydroquinate (R01873, EC 1.1.5.8). Catalysed by quinate dehydrogenase (quinone): Ach5_32060.

Compounds on the reference map, across all species:
Phosphoenolpyruvate; L-Tryptophan; L-Phenylalanine; L-Tyrosine; Anthranilate; 5-Phospho-alpha-D-ribose 1-diphosphate; Phenylpyruvate; 3,4-Dihydroxybenzoate; Chorismate; Prephenate; D-Erythrose 4-phosphate; Quinate; D-Fructose 1,6-bisphosphate; L-Aspartate 4-semialdehyde; Indole; Shikimate; 3-Hydroxybenzoate; L-Arogenate; 3-Dehydroquinate; D-Fructose 1-phosphate; 3-(4-Hydroxyphenyl)pyruvate; 5-O-(1-Carboxyvinyl)-3-phosphoshikimate; 1-(2-Carboxyphenylamino)-1-deoxy-D-ribulose 5-phosphate; 3-Dehydroshikimate; Shikimate 3-phosphate; Indoleglycerol phosphate; N-(5-Phospho-D-ribosyl)anthranilate; 2-Dehydro-3-deoxy-D-arabino-heptonate 7-phosphate; 6-Deoxy-5-ketofructose 1-phosphate; 2-Amino-3,7-dideoxy-D-threo-hept-6-ulosonic acid; L-Homophenylalanine; 2-Oxo-4-phenylbutyric acid; 2-Benzylmalic acid; 3-Benzylmalic acid; (4R,5R)-4,5-Dihydroxycyclohexa-1(6),2-diene-1-carboxylate

The pathway described above: Phenylalanine, tyrosine and tryptophan biosynthesis - Agrobacterium tumefaciens Ach5
KEGG pathway atf00400
Class: Metabolism > Amino acid metabolism

Modules complete in this genome:
- Shikimate pathway, phosphoenolpyruvate + erythrose-4P => chorismate (M00022)
- Tryptophan biosynthesis, chorismate => tryptophan (M00023)

Related pathways:
- Glycolysis / Gluconeogenesis; Pentose phosphate pathway; Ubiquinone and other terpenoid-quinone biosynthesis; Tyrosine metabolism; Phenylalanine metabolism; Benzoate degradation; Tryptophan metabolism; Carbon fixation by Calvin cycle; Folate biosynthesis; Biosynthesis of siderophore group nonribosomal peptides
